Metabolic pathways - Sulfurovum indicum (part 3 of 5)
KEGG pathway sinu01100
Organism: Sulfurovum indicum (Prokaryotes > Bacteria > Campylobacterota > Sulfurovum)
Genes are placed on KEGG's reference pathway by orthology. The organism may not use every step.

[De novo purine biosynthesis, PRPP + glutamine => IMP (module M00048, partly present)]
9) 1-(5'-Phosphoribosyl)-5-amino-4-(N-succinocarboxamide)-imidazole <=> 1-(5'-Phosphoribosyl)-5-amino-4-imidazolecarboxamide. 1-(5'-Phosphoribosyl)-5-amino-4-(N-succinocarboxamide)-imidazole <=> Fumarate + 1-(5'-Phosphoribosyl)-5-amino-4-imidazolecarboxamide (R04559, EC 4.3.2.2). Catalysed by adenylosuccinate lyase: IMZ28_00430.
10) 1-(5'-Phosphoribosyl)-5-amino-4-imidazolecarboxamide <=> 1-(5'-Phosphoribosyl)-5-formamido-4-imidazolecarboxamide. 10-Formyltetrahydrofolate + 1-(5'-Phosphoribosyl)-5-amino-4-imidazolecarboxamide <=> Tetrahydrofolate + 1-(5'-Phosphoribosyl)-5-formamido-4-imidazolecarboxamide (R04560, EC 2.1.2.3). Catalysed by phosphoribosylaminoimidazolecarboxamide formyltransferase / IMP cyclohydrolase: purH (IMZ28_04180).
11) 1-(5'-Phosphoribosyl)-5-formamido-4-imidazolecarboxamide <=> IMP. IMP + H2O <=> 1-(5'-Phosphoribosyl)-5-formamido-4-imidazolecarboxamide (R01127, EC 3.5.4.10). Catalysed by phosphoribosylaminoimidazolecarboxamide formyltransferase / IMP cyclohydrolase: purH.

[Tetrahydrofolate biosynthesis, GTP => THF (module M00126, partly present)]
1) GTP <=> Formamidopyrimidine nucleoside triphosphate. Reaction R00428 (folE, IMZ28_09200), as in step 1 of module M00988.
2) Formamidopyrimidine nucleoside triphosphate <=> 2,5-Diaminopyrimidine nucleoside triphosphate. Reaction R05046 (folE, IMZ28_09200), as in step 2 of module M00988.
3) 2,5-Diaminopyrimidine nucleoside triphosphate <=> 2,5-Diamino-6-(5'-triphosphoryl-3',4'-trihydroxy-2'-oxopentyl)-amino-4-oxopyrimidine. Reaction R05048 (folE, IMZ28_09200), as in step 3 of module M00988.
4) 2,5-Diamino-6-(5'-triphosphoryl-3',4'-trihydroxy-2'-oxopentyl)-amino-4-oxopyrimidine <=> 7,8-Dihydroneopterin 3'-triphosphate. Reaction R04639 (folE, IMZ28_09200), as in step 4 of module M00988.
5) 7,8-Dihydroneopterin 3'-triphosphate <=> Dihydroneopterin phosphate. Reaction R04638. No gene is listed for this step.
6) Dihydroneopterin phosphate <=> 7,8-Dihydroneopterin. Reaction R04621. No gene is listed for this step.
7) 7,8-Dihydroneopterin <=> 6-(Hydroxymethyl)-7,8-dihydropterin. 7,8-Dihydroneopterin <=> Glycolaldehyde + 6-(Hydroxymethyl)-7,8-dihydropterin (R03504, EC 4.1.2.25). Catalysed by 7,8-dihydroneopterin aldolase/epimerase/oxygenase: IMZ28_02155.
8) 6-(Hydroxymethyl)-7,8-dihydropterin <=> 6-Hydroxymethyl-7,8-dihydropterin diphosphate. ATP + 6-(Hydroxymethyl)-7,8-dihydropterin <=> AMP + 6-Hydroxymethyl-7,8-dihydropterin diphosphate (R03503, EC 2.7.6.3). Catalysed by 2-amino-4-hydroxy-6-hydroxymethyldihydropteridine diphosphokinase: folK (IMZ28_04700).
9) From the product of step 7: 6-(Hydroxymethyl)-7,8-dihydropterin <=> Dihydropteroate. 6-(Hydroxymethyl)-7,8-dihydropterin + 4-Aminobenzoate <=> Dihydropteroate + H2O (R03066, EC 2.5.1.15). Catalysed by dihydropteroate synthase: folP (IMZ28_08685).
10) From the product of step 8: 6-Hydroxymethyl-7,8-dihydropterin diphosphate <=> Dihydropteroate. 6-Hydroxymethyl-7,8-dihydropterin diphosphate + 4-Aminobenzoate <=> Diphosphate + Dihydropteroate (R03067, EC 2.5.1.15). Catalysed by dihydropteroate synthase: folP.
11) Dihydropteroate <=> Dihydrofolate. ATP + Dihydropteroate + L-Glutamate <=> ADP + Orthophosphate + Dihydrofolate (R02237, EC 6.3.2.12, 6.3.2.17). Catalysed by dihydrofolate synthase / folylpolyglutamate synthase: IMZ28_02085.
12) Dihydrofolate <=> Tetrahydrofolate. Reaction R00936 or R00939. No gene is listed for this step.

[KDO2-lipid A biosynthesis, Raetz pathway, LpxL-LpxM type (module M00060, partly present)]
1) UDP-N-acetyl-alpha-D-glucosamine <=> UDP-3-O-(3-hydroxytetradecanoyl)-N-acetylglucosamine. (3R)-3-Hydroxytetradecanoyl-[acyl-carrier protein] + UDP-N-acetyl-alpha-D-glucosamine <=> Acyl-carrier protein + UDP-3-O-(3-hydroxytetradecanoyl)-N-acetylglucosamine (R04567, EC 2.3.1.129). Catalysed by UDP-N-acetylglucosamine acyltransferase: lpxA (IMZ28_06090).
2) UDP-3-O-(3-hydroxytetradecanoyl)-N-acetylglucosamine <=> UDP-3-O-(3-hydroxytetradecanoyl)-D-glucosamine. UDP-3-O-(3-hydroxytetradecanoyl)-N-acetylglucosamine + H2O <=> UDP-3-O-(3-hydroxytetradecanoyl)-D-glucosamine + Acetate (R04587, EC 3.5.1.108). Catalysed by UDP-3-O-[3-hydroxymyristoyl] N-acetylglucosamine deacetylase: IMZ28_02185.
3) UDP-3-O-(3-hydroxytetradecanoyl)-D-glucosamine <=> UDP-2,3-bis(3-hydroxytetradecanoyl)glucosamine. UDP-3-O-(3-hydroxytetradecanoyl)-D-glucosamine + (3R)-3-Hydroxytetradecanoyl-[acyl-carrier protein] <=> UDP-2,3-bis(3-hydroxytetradecanoyl)glucosamine + Acyl-carrier protein (R04550, EC 2.3.1.191). Catalysed by UDP-3-O-[3-hydroxymyristoyl] glucosamine N-acyltransferase: lpxD (IMZ28_02930).
4) UDP-2,3-bis(3-hydroxytetradecanoyl)glucosamine <=> Lipid X. UDP-2,3-bis(3-hydroxytetradecanoyl)glucosamine + H2O <=> UMP + Lipid X (R04549, EC 3.6.1.54). Catalysed by UDP-2,3-diacylglucosamine hydrolase: IMZ28_04445.
5) UDP-2,3-bis(3-hydroxytetradecanoyl)glucosamine + Lipid X <=> Lipid A disaccharide. UDP-2,3-bis(3-hydroxytetradecanoyl)glucosamine + Lipid X <=> UDP + Lipid A disaccharide (R04606, EC 2.4.1.182). Catalysed by lipid-A-disaccharide synthase: IMZ28_06075.
6) Lipid A disaccharide <=> 2,3,2'3'-Tetrakis(3-hydroxytetradecanoyl)-D-glucosaminyl-1,6-beta-D-glucosamine 1,4'-bisphosphate. ATP + Lipid A disaccharide <=> ADP + 2,3,2'3'-Tetrakis(3-hydroxytetradecanoyl)-D-glucosaminyl-1,6-beta-D-glucosamine 1,4'-bisphosphate (R04657, EC 2.7.1.130). Catalysed by tetraacyldisaccharide 4'-kinase: IMZ28_07890.
7) 2,3,2'3'-Tetrakis(3-hydroxytetradecanoyl)-D-glucosaminyl-1,6-beta-D-glucosamine 1,4'-bisphosphate <=> 3-Deoxy-D-manno-octulosonyl-lipid IV(A). 2,3,2'3'-Tetrakis(3-hydroxytetradecanoyl)-D-glucosaminyl-1,6-beta-D-glucosamine 1,4'-bisphosphate + CMP-3-deoxy-D-manno-octulosonate <=> 3-Deoxy-D-manno-octulosonyl-lipid IV(A) + CMP (R04658, EC 2.4.99.12). Catalysed by 3-deoxy-D-manno-octulosonic-acid transferase: waaA (IMZ28_09190).
8) 3-Deoxy-D-manno-octulosonyl-lipid IV(A) <=> KDO2-lipid IVA. 3-Deoxy-D-manno-octulosonyl-lipid IV(A) + CMP-3-deoxy-D-manno-octulosonate <=> KDO2-lipid IVA + CMP (R05074, EC 2.4.99.13). Catalysed by 3-deoxy-D-manno-octulosonic-acid transferase: waaA.
9) KDO2-lipid IVA <=> Lauroyl-KDO2-lipid IV(A). Dodecanoyl-[acyl-carrier protein] + KDO2-lipid IVA <=> Lauroyl-KDO2-lipid IV(A) + Acyl-carrier protein (R05146, EC 2.3.1.241). Catalysed by Kdo2-lipid IVA lauroyltransferase/acyltransferase: IMZ28_02300.
10) Lauroyl-KDO2-lipid IV(A) <=> KDO2-lipid A. Reaction R05075. No gene is listed for this step.

[Methionine biosynthesis, aspartate => homoserine => methionine (module M00017, partly present)]
1) L-Aspartate <=> 4-Phospho-L-aspartate. Reaction R00480 (IMZ28_08705), as in step 1 of module M00016.
2) 4-Phospho-L-aspartate <=> L-Aspartate 4-semialdehyde. Reaction R02291 (IMZ28_03730), as in step 2 of module M00016.
3) L-Aspartate 4-semialdehyde <=> L-Homoserine. Reaction R01773 (IMZ28_09655), as in step 3 of module M00018. Alternatively: Reaction R01775 (IMZ28_09655), as in step 3 of module M00018.
4) L-Homoserine <=> O-Succinyl-L-homoserine. Succinyl-CoA + L-Homoserine <=> CoA + O-Succinyl-L-homoserine (R01777, EC 2.3.1.46). Catalysed by homoserine O-acetyltransferase/O-succinyltransferase: IMZ28_03075.
5) O-Succinyl-L-homoserine <=> L-Cystathionine. Reaction R03260. No gene is listed for this step.
6) From the product of step 3: L-Homoserine <=> O-Phospho-L-homoserine. Reaction R01771 (IMZ28_02195, IMZ28_03985), as in step 4 of module M00018.
7) O-Phospho-L-homoserine <=> L-Cystathionine. Reaction R13363. No gene is listed for this step.
8) L-Cystathionine <=> L-Homocysteine. L-Cystathionine + H2O <=> L-Homocysteine + Ammonia + Pyruvate (R01286, EC 4.4.1.13). Catalysed by cysteine-S-conjugate beta-lyase: IMZ28_08975.
9) L-Homocysteine <=> L-Methionine. 5-Methyltetrahydrofolate + L-Homocysteine <=> Tetrahydrofolate + L-Methionine (R00946, EC 2.1.1.13). Catalysed by 5-methyltetrahydrofolate--homocysteine methyltransferase: metH (IMZ28_02945). Alternatively: 5-Methyltetrahydropteroyltri-L-glutamate + L-Homocysteine <=> Tetrahydropteroyltri-L-glutamate + L-Methionine (R04405, EC 2.1.1.14). Catalysed by 5-methyltetrahydropteroyltriglutamate--homocysteine methyltransferase: metE (IMZ28_08360).

[Pimeloyl-ACP biosynthesis, BioC-BioH pathway, malonyl-ACP => pimeloyl-ACP (module M00572, partly present)]
1) Malonyl-[acyl-carrier protein] <=> Malonyl-[acp] methyl ester. S-Adenosyl-L-methionine + Malonyl-[acyl-carrier protein] <=> S-Adenosyl-L-homocysteine + Malonyl-[acp] methyl ester (R09543, EC 2.1.1.197). Catalysed by malonyl-CoA O-methyltransferase: IMZ28_05570.
2) Malonyl-[acp] methyl ester <=> 3-Ketoglutaryl-[acp] methyl ester. Malonyl-[acp] methyl ester + Malonyl-[acyl-carrier protein] <=> 3-Ketoglutaryl-[acp] methyl ester + CO2 + Acyl-carrier protein (R10115, EC 2.3.1.179). Catalysed by 3-oxoacyl-[acyl-carrier-protein] synthase II: IMZ28_01525.
3) 3-Ketoglutaryl-[acp] methyl ester <=> 3-Hydroxyglutaryl-[acp] methyl ester. 3-Ketoglutaryl-[acp] methyl ester + NADPH + H+ <=> 3-Hydroxyglutaryl-[acp] methyl ester + NADP+ (R10116, EC 1.1.1.100). Catalysed by 3-oxoacyl-[acyl-carrier protein] reductase: fabG.
4) 3-Hydroxyglutaryl-[acp] methyl ester <=> Enoylglutaryl-[acp] methyl ester. 3-Hydroxyglutaryl-[acp] methyl ester <=> Enoylglutaryl-[acp] methyl ester + H2O (R10117, EC 4.2.1.59). Catalysed by 3-hydroxyacyl-[acyl-carrier-protein] dehydratase: fabZ.
5) Enoylglutaryl-[acp] methyl ester <=> Glutaryl-[acp] methyl ester. Enoylglutaryl-[acp] methyl ester + NADPH + H+ <=> Glutaryl-[acp] methyl ester + NADP+ (R10118, EC 1.3.1.10). Catalysed by enoyl-[acyl-carrier protein] reductase I: fabI.
6) Glutaryl-[acp] methyl ester <=> 3-Ketopimeloyl-[acp] methyl ester. Glutaryl-[acp] methyl ester + Malonyl-[acyl-carrier protein] <=> 3-Ketopimeloyl-[acp] methyl ester + CO2 + Acyl-carrier protein (R10119, EC 2.3.1.179). Catalysed by 3-oxoacyl-[acyl-carrier-protein] synthase II: IMZ28_01525.
7) 3-Ketopimeloyl-[acp] methyl ester <=> 3-Hydroxypimeloyl-[acp] methyl ester. 3-Ketopimeloyl-[acp] methyl ester + NADPH + H+ <=> 3-Hydroxypimeloyl-[acp] methyl ester + NADP+ (R10120, EC 1.1.1.100). Catalysed by 3-oxoacyl-[acyl-carrier protein] reductase: fabG.
8) 3-Hydroxypimeloyl-[acp] methyl ester <=> Enoylpimeloyl-[acp] methyl ester. 3-Hydroxypimeloyl-[acp] methyl ester <=> Enoylpimeloyl-[acp] methyl ester + H2O (R10121, EC 4.2.1.59). Catalysed by 3-hydroxyacyl-[acyl-carrier-protein] dehydratase: fabZ.
9) Enoylpimeloyl-[acp] methyl ester <=> Pimeloyl-[acyl-carrier protein] methyl ester. Enoylpimeloyl-[acp] methyl ester + NADPH + H+ <=> Pimeloyl-[acyl-carrier protein] methyl ester + NADP+ (R10122, EC 1.3.1.10). Catalysed by enoyl-[acyl-carrier protein] reductase I: fabI.
10) Pimeloyl-[acyl-carrier protein] methyl ester <=> Pimeloyl-[acyl-carrier protein]. Reaction R09725. No gene is listed for this step.

[Glycolysis (Embden-Meyerhof pathway), glucose => pyruvate (module M00001, partly present)]
1) alpha-D-Glucose <=> alpha-D-Glucose 6-phosphate. Reaction R01786 or R02189 or R09085. No gene is listed for this step.
2) alpha-D-Glucose 6-phosphate <=> D-Fructose 6-phosphate (R13199, EC 5.3.1.9). Catalysed by glucose-6-phosphate isomerase: IMZ28_02490.
3) D-Fructose 6-phosphate <=> D-Fructose 1,6-bisphosphate. ATP + D-Fructose 6-phosphate <=> ADP + D-Fructose 1,6-bisphosphate (R00756, EC 2.7.1.11). Catalysed by 6-phosphofructokinase 1: IMZ28_05090.
4) D-Fructose 1,6-bisphosphate <=> Glycerone phosphate + D-Glyceraldehyde 3-phosphate. Reaction R01068 (fbaA), as in step 7 of module M00003.
5) Glycerone phosphate <=> D-Glyceraldehyde 3-phosphate. Reaction R01015 (IMZ28_01270), as in step 6 of module M00003.
6) D-Glyceraldehyde 3-phosphate <=> 3-Phospho-D-glyceroyl phosphate. Reaction R01061 (gap, IMZ28_06770, IMZ28_09515), as in step 5 of module M00003.
7) 3-Phospho-D-glyceroyl phosphate <=> 3-Phospho-D-glycerate. Reaction R01512 (IMZ28_01265), as in step 4 of module M00003.
8) 3-Phospho-D-glycerate <=> 2-Phospho-D-glycerate. Reaction R01518 (IMZ28_01345), as in step 3 of module M00003.
9) 2-Phospho-D-glycerate <=> Phosphoenolpyruvate. Reaction R00658 (eno), as in step 2 of module M00003.
10) Phosphoenolpyruvate <=> Pyruvate. Reaction R00200. No gene is listed for this step.

[Cobalamin biosynthesis, cobyrinate a,c-diamide => cobalamin (module M00122, partly present)]
1) Cob(II)yrinate a,c diamide <=> Adenosyl cobyrinate a,c diamide. Reaction R12184. No gene is listed for this step.
2) Adenosyl cobyrinate a,c diamide <=> Adenosyl cobyrinate hexaamide. Adenosyl cobyrinate a,c diamide + 4 L-Glutamine + 4 ATP + 4 H2O <=> Adenosyl cobyrinate hexaamide + 4 L-Glutamate + 4 Orthophosphate + 4 ADP (R05225, EC 6.3.5.10). Catalysed by adenosylcobyric acid synthase: IMZ28_03995.
3) Adenosyl cobyrinate hexaamide <=> Adenosyl cobinamide. ATP + Adenosyl cobyrinate hexaamide + (R)-1-Aminopropan-2-ol <=> ADP + Orthophosphate + Adenosyl cobinamide (R07302, EC 6.3.1.10). Catalysed by adenosylcobinamide-phosphate synthase: cobD (IMZ28_03990).
4) Adenosyl cobinamide <=> Adenosyl cobinamide phosphate. Adenosyl cobinamide + ATP <=> Adenosyl cobinamide phosphate + ADP (R05221, EC 2.7.1.156). Catalysed by adenosylcobinamide kinase / adenosylcobinamide-phosphate guanylyltransferase: IMZ28_04000. Alternatively: Adenosyl cobinamide + GTP <=> Adenosyl cobinamide phosphate + GDP (R06558, EC 2.7.1.156). Catalysed by adenosylcobinamide kinase / adenosylcobinamide-phosphate guanylyltransferase: IMZ28_04000.
* Alternative to steps 3-4: Adenosyl cobyrinate hexaamide <=> Adenosyl cobinamide phosphate. Adenosyl cobyrinate hexaamide + D-1-Aminopropan-2-ol O-phosphate + ATP <=> Adenosyl cobinamide phosphate + ADP + Orthophosphate (R06529, EC 6.3.1.10). Catalysed by adenosylcobinamide-phosphate synthase: cobD.
5) Adenosyl cobinamide phosphate <=> Adenosine-GDP-cobinamide. Adenosyl cobinamide phosphate + GTP <=> Adenosine-GDP-cobinamide + Diphosphate (R05222, EC 2.7.7.62). Catalysed by adenosylcobinamide kinase / adenosylcobinamide-phosphate guanylyltransferase: IMZ28_04000.
6) New starting compound: Dimethylbenzimidazole <=> N1-(5-Phospho-alpha-D-ribosyl)-5,6-dimethylbenzimidazole. Reaction R04148. No gene is listed for this step.
7) N1-(5-Phospho-alpha-D-ribosyl)-5,6-dimethylbenzimidazole <=> alpha-Ribazole. N1-(5-Phospho-alpha-D-ribosyl)-5,6-dimethylbenzimidazole + H2O <=> alpha-Ribazole + Orthophosphate (R04594, EC 3.1.3.73). Catalysed by alpha-ribazole phosphatase: IMZ28_03970.
8) Adenosine-GDP-cobinamide + alpha-Ribazole <=> Cobamide coenzyme. Cobamide coenzyme + GMP <=> Adenosine-GDP-cobinamide + alpha-Ribazole (R05223, EC 2.7.8.26). Catalysed by adenosylcobinamide-GDP ribazoletransferase: IMZ28_03975.

[C5 isoprenoid biosynthesis, non-mevalonate pathway (module M00096, partly present)]
1) D-Glyceraldehyde 3-phosphate + Pyruvate <=> 1-Deoxy-D-xylulose 5-phosphate. Pyruvate + D-Glyceraldehyde 3-phosphate <=> 1-Deoxy-D-xylulose 5-phosphate + CO2 (R05636, EC 2.2.1.7). Catalysed by 1-deoxy-D-xylulose-5-phosphate synthase: IMZ28_02025.
2) 1-Deoxy-D-xylulose 5-phosphate <=> 2-C-Methyl-D-erythritol 4-phosphate. 2-C-Methyl-D-erythritol 4-phosphate + NADP+ <=> 1-Deoxy-D-xylulose 5-phosphate + NADPH + H+ (R05688, EC 1.1.1.267). Catalysed by 1-deoxy-D-xylulose-5-phosphate reductoisomerase: IMZ28_10095.
3) 2-C-Methyl-D-erythritol 4-phosphate <=> 4-(Cytidine 5'-diphospho)-2-C-methyl-D-erythritol. 2-C-Methyl-D-erythritol 4-phosphate + CTP <=> 4-(Cytidine 5'-diphospho)-2-C-methyl-D-erythritol + Diphosphate (R05633, EC 2.7.7.60). Catalysed by 2-C-methyl-D-erythritol 4-phosphate cytidylyltransferase / 2-C-methyl-D-erythritol 2,4-cyclodiphosphate synthase: IMZ28_08380.
4) 4-(Cytidine 5'-diphospho)-2-C-methyl-D-erythritol <=> 2-Phospho-4-(cytidine 5'-diphospho)-2-C-methyl-D-erythritol. 4-(Cytidine 5'-diphospho)-2-C-methyl-D-erythritol + ATP <=> 2-Phospho-4-(cytidine 5'-diphospho)-2-C-methyl-D-erythritol + ADP (R05634, EC 2.7.1.148). Catalysed by 4-diphosphocytidyl-2-C-methyl-D-erythritol kinase: IMZ28_09055.
5) 2-Phospho-4-(cytidine 5'-diphospho)-2-C-methyl-D-erythritol <=> 2-C-Methyl-D-erythritol 2,4-cyclodiphosphate. 2-Phospho-4-(cytidine 5'-diphospho)-2-C-methyl-D-erythritol <=> 2-C-Methyl-D-erythritol 2,4-cyclodiphosphate + CMP (R05637, EC 4.6.1.12). Catalysed by 2-C-methyl-D-erythritol 4-phosphate cytidylyltransferase / 2-C-methyl-D-erythritol 2,4-cyclodiphosphate synthase: IMZ28_08380.
6) 2-C-Methyl-D-erythritol 2,4-cyclodiphosphate <=> 1-Hydroxy-2-methyl-2-butenyl 4-diphosphate. 2-C-Methyl-D-erythritol 2,4-cyclodiphosphate + 2 Reduced ferredoxin <=> 1-Hydroxy-2-methyl-2-butenyl 4-diphosphate + H2O + 2 Oxidized ferredoxin (R08689, EC 1.17.7.1). Catalysed by (E)-4-hydroxy-3-methylbut-2-enyl-diphosphate synthase: ispG (IMZ28_01675). Alternatively: 1-Hydroxy-2-methyl-2-butenyl 4-diphosphate + H2O + Oxidized flavodoxin <=> 2-C-Methyl-D-erythritol 2,4-cyclodiphosphate + Reduced flavodoxin (R10859, EC 1.17.7.3). Catalysed by (E)-4-hydroxy-3-methylbut-2-enyl-diphosphate synthase: ispG.
7) 1-Hydroxy-2-methyl-2-butenyl 4-diphosphate <=> Isopentenyl diphosphate. 1-Hydroxy-2-methyl-2-butenyl 4-diphosphate + 2 Reduced ferredoxin + 2 H+ <=> Isopentenyl diphosphate + 2 Oxidized ferredoxin + H2O (R05884, EC 1.17.7.4). Catalysed by 4-hydroxy-3-methylbut-2-en-1-yl diphosphate reductase: IMZ28_08160.
8) Isopentenyl diphosphate <=> Dimethylallyl diphosphate. Reaction R01123. No gene is listed for this step.

[Siroheme biosynthesis, glutamyl-tRNA => siroheme (module M00846, partly present)]
1) L-Glutamyl-tRNA(Glu) <=> (S)-4-Amino-5-oxopentanoate. Reaction R04109 (IMZ28_07730), as in step 2 of module M00121.
2) (S)-4-Amino-5-oxopentanoate <=> 5-Aminolevulinate. Reaction R02272 (IMZ28_03840, hemL), as in step 3 of module M00121.
3) 5-Aminolevulinate <=> Porphobilinogen. Reaction R00036 (hemB), as in step 4 of module M00121.
4) Porphobilinogen <=> Hydroxymethylbilane. Reaction R00084 (hemC), as in step 5 of module M00121.
5) Hydroxymethylbilane <=> Uroporphyrinogen III. Reaction R03165 (IMZ28_02630), as in step 6 of module M00121.
6) Uroporphyrinogen III <=> Precorrin 2. 2 S-Adenosyl-L-methionine + Uroporphyrinogen III <=> 2 S-Adenosyl-L-homocysteine + Precorrin 2 (R03194, EC 2.1.1.107). Catalysed by uroporphyrin-III C-methyltransferase: cobA (IMZ28_09450).
7) Precorrin 2 <=> Sirohydrochlorin. Precorrin 2 + NAD+ <=> Sirohydrochlorin + NADH + H+ (R03947, EC 1.3.1.76). Catalysed by precorrin-2 dehydrogenase: IMZ28_09435.
8) Sirohydrochlorin <=> Siroheme. Reaction R02864. No gene is listed for this step.

[Thiamine biosynthesis, prokaryotes, AIR (+ DXP/glycine) => TMP/TPP (module M00895, partly present)]
1) Sulfur-carrier protein <=> Adenylyl-[sulfur-carrier protein]. Reaction R07459. No gene is listed for this step.
2) Adenylyl-[sulfur-carrier protein] <=> Thiocarboxy-[sulfur-carrier protein]. [Enzyme]-S-sulfanylcysteine + Adenylyl-[sulfur-carrier protein] + Reduced acceptor <=> AMP + Thiocarboxy-[sulfur-carrier protein] + [Enzyme]-cysteine + Acceptor (R07461, EC 2.8.1.4). Catalysed by tRNA uracil 4-sulfurtransferase: thiI (IMZ28_03610).
3) New starting compound: Glycine <=> Iminoglycine. Glycine + Oxygen <=> Iminoglycine + Hydrogen peroxide (R07463, EC 1.4.3.19). Catalysed by glycine oxidase: IMZ28_08330.
4) 1-Deoxy-D-xylulose 5-phosphate + Iminoglycine + Thiocarboxy-[sulfur-carrier protein] <=> 2-[(2R,5Z)-2-Carboxy-4-methylthiazol-5(2H)-ylidene]ethyl phosphate. 1-Deoxy-D-xylulose 5-phosphate + Iminoglycine + Thiocarboxy-[sulfur-carrier protein] <=> 2-[(2R,5Z)-2-Carboxy-4-methylthiazol-5(2H)-ylidene]ethyl phosphate + Sulfur-carrier protein + 2 H2O (R10247, EC 2.8.1.10). Catalysed by thiazole synthase: IMZ28_08320.
5) 2-[(2R,5Z)-2-Carboxy-4-methylthiazol-5(2H)-ylidene]ethyl phosphate <=> 2-(2-Carboxy-4-methylthiazol-5-yl)ethyl phosphate. Reaction R09977. No gene is listed for this step.
6) New starting compound: Aminoimidazole ribotide <=> 4-Amino-2-methyl-5-(phosphooxymethyl)pyrimidine. Aminoimidazole ribotide + S-Adenosyl-L-methionine <=> 4-Amino-2-methyl-5-(phosphooxymethyl)pyrimidine + 5'-Deoxyadenosine + L-Methionine + Formate + CO (R03472, EC 4.1.99.17). Catalysed by phosphomethylpyrimidine synthase: thiC (IMZ28_08335).
7) 4-Amino-2-methyl-5-(phosphooxymethyl)pyrimidine <=> 4-Amino-5-hydroxymethyl-2-methylpyrimidine diphosphate. ATP + 4-Amino-2-methyl-5-(phosphooxymethyl)pyrimidine <=> ADP + 4-Amino-5-hydroxymethyl-2-methylpyrimidine diphosphate (R04509, EC 2.7.4.7). Catalysed by hydroxymethylpyrimidine/phosphomethylpyrimidine kinase: thiD (IMZ28_08310).
8) 4-Amino-5-hydroxymethyl-2-methylpyrimidine diphosphate + 2-(2-Carboxy-4-methylthiazol-5-yl)ethyl phosphate <=> Thiamin monophosphate. 4-Amino-5-hydroxymethyl-2-methylpyrimidine diphosphate + 2-(2-Carboxy-4-methylthiazol-5-yl)ethyl phosphate <=> Thiamin monophosphate + Diphosphate + CO2 (R10712, EC 2.5.1.3). Catalysed by thiamine-phosphate pyrophosphorylase: thiE (IMZ28_08315).
9) Thiamin monophosphate <=> Thiamin diphosphate. ATP + Thiamin monophosphate <=> ADP + Thiamin diphosphate (R00617, EC 2.7.4.16). Catalysed by thiamine-monophosphate kinase: IMZ28_05730.

[De novo pyrimidine biosynthesis, glutamine (+ PRPP) => UMP (module M00051, partly present)]
1) L-Glutamine <=> Carbamoyl phosphate. 2 ATP + L-Glutamine + HCO3- + H2O <=> 2 ADP + Orthophosphate + L-Glutamate + Carbamoyl phosphate (R00575, EC 6.3.5.5). Catalysed by carbamoyl-phosphate synthase large subunit: carB (IMZ28_06110); carbamoyl-phosphate synthase small subunit: carA (IMZ28_09955).
2) Carbamoyl phosphate <=> N-Carbamoyl-L-aspartate. Carbamoyl phosphate + L-Aspartate <=> Orthophosphate + N-Carbamoyl-L-aspartate (R01397, EC 2.1.3.2). Catalysed by aspartate carbamoyltransferase catalytic subunit: IMZ28_01955.
3) N-Carbamoyl-L-aspartate <=> (S)-Dihydroorotate. (S)-Dihydroorotate + H2O <=> N-Carbamoyl-L-aspartate (R01993, EC 3.5.2.3). Catalysed by dihydroorotase: pyrC (IMZ28_09015).
4) (S)-Dihydroorotate <=> Orotate. (S)-Dihydroorotate + Quinone <=> Orotate + Hydroquinone (R01868, EC 1.3.5.2). Catalysed by dihydroorotate dehydrogenase: IMZ28_07635.
5) Orotate + 5-Phospho-alpha-D-ribose 1-diphosphate <=> Orotidine 5'-phosphate. Orotidine 5'-phosphate + Diphosphate <=> Orotate + 5-Phospho-alpha-D-ribose 1-diphosphate (R01870, EC 2.4.2.10). Catalysed by orotate phosphoribosyltransferase: IMZ28_10650.
6) Orotidine 5'-phosphate <=> UMP. Orotidine 5'-phosphate <=> UMP + CO2 (R00965, EC 4.1.1.23). Catalysed by orotidine-5'-phosphate decarboxylase: pyrF (IMZ28_05025).

[Pyrimidine deoxyribonucleotide biosynthesis, UDP => dTTP (module M00938, partly present)]
1) UDP <=> dUDP. Reaction R02018 (IMZ28_00435, IMZ28_09520, IMZ28_10825), as in step 7 of module M00053.
2) dUDP <=> dUTP. Reaction R02331 (ndk), as in step 8 of module M00053.
3) dUTP <=> dUMP. Reaction R02100. No gene is listed for this step.
4) dUMP <=> dTMP. 5,10-Methylenetetrahydrofolate + dUMP + NADPH + H+ <=> Tetrahydrofolate + dTMP + NADP+ (R06613, EC 2.1.1.148). Catalysed by thymidylate synthase (FAD): IMZ28_10940.
5) dTMP <=> dTDP. ATP + dTMP <=> ADP + dTDP (R02094, EC 2.7.4.9). Catalysed by dTMP kinase: IMZ28_06925.
6) dTDP <=> dTTP. ATP + dTDP <=> ADP + dTTP (R02093, EC 2.7.4.6). Catalysed by nucleoside-diphosphate kinase: ndk.

[Pantothenate biosynthesis, valine/L-aspartate => pantothenate (module M00119, partly present)]
1) L-Valine <=> 3-Methyl-2-oxobutanoic acid. Reaction R01214 (IMZ28_09590), as in step 5 of module M00019.
2) 3-Methyl-2-oxobutanoic acid <=> 2-Dehydropantoate. 5,10-Methylenetetrahydrofolate + 3-Methyl-2-oxobutanoic acid + H2O <=> Tetrahydrofolate + 2-Dehydropantoate (R01226, EC 2.1.2.11). Catalysed by 3-methyl-2-oxobutanoate hydroxymethyltransferase: panB (IMZ28_01825).
3) 2-Dehydropantoate <=> (R)-Pantoate. Reaction R02472. No gene is listed for this step.
4) New starting compound: L-Aspartate <=> beta-Alanine. L-Aspartate <=> beta-Alanine + CO2 (R00489, EC 4.1.1.11). Catalysed by aspartate 1-decarboxylase: panD (IMZ28_00920).
5) (R)-Pantoate + beta-Alanine <=> Pantothenate. ATP + (R)-Pantoate + beta-Alanine <=> AMP + Diphosphate + Pantothenate (R02473, EC 6.3.2.1). Catalysed by pantoate--beta-alanine ligase: IMZ28_09285.

[Fatty acid biosynthesis, initiation (module M00082, partly present)]
1) Acetyl-CoA <=> Malonyl-CoA. ATP + Acetyl-CoA + HCO3- <=> ADP + Orthophosphate + Malonyl-CoA (R00742, EC 6.4.1.2). Catalysed by acetyl-CoA carboxylase carboxyl transferase subunit alpha: accA (IMZ28_01530); acetyl-CoA carboxylase carboxyl transferase subunit beta: IMZ28_04235.
2) Malonyl-CoA <=> Malonyl-[acyl-carrier protein]. Malonyl-CoA + Acyl-carrier protein <=> CoA + Malonyl-[acyl-carrier protein] (R01626, EC 2.3.1.39). Catalysed by [acyl-carrier-protein] S-malonyltransferase: fabD (IMZ28_03275).
3) From the substrate of step 1: Acetyl-CoA <=> Acetyl-[acyl-carrier protein]. Reaction R01624. No gene is listed for this step.
4) Acetyl-[acyl-carrier protein] + Malonyl-[acyl-carrier protein] <=> Acetoacetyl-[acp]. Reaction R04355 (IMZ28_01525), as in step 1 of module M00083.
* Alternative to steps 3-4: Acetyl-CoA + Malonyl-[acyl-carrier protein] <=> Acetoacetyl-[acp]. Acetyl-CoA + Malonyl-[acyl-carrier protein] <=> Acetoacetyl-[acp] + CoA + CO2 (R10707, EC 2.3.1.180). Catalysed by 3-oxoacyl-[acyl-carrier-protein] synthase III: IMZ28_02060.

[Adenine ribonucleotide degradation, AMP => Urate (module M00958, partly present)]
1) AMP <=> IMP. Reaction R00181. No gene is listed for this step.
2) IMP <=> Inosine. IMP + H2O <=> Inosine + Orthophosphate (R01126, EC 3.1.3.5). Catalysed by 5'-nucleotidase: IMZ28_05870; 5'/3'-nucleotidase: surE (IMZ28_04430).
3) From the substrate of step 1: AMP <=> Adenosine. AMP + H2O <=> Adenosine + Orthophosphate (R00183, EC 3.1.3.5). Catalysed by 5'-nucleotidase: IMZ28_05870; 5'/3'-nucleotidase: surE.
4) Adenosine <=> Inosine. Adenosine + H2O <=> Inosine + Ammonia (R01560, EC 3.5.4.4). Catalysed by purine-nucleoside/S-methyl-5'-thioadenosine phosphorylase / adenosine deaminase: pgeF (IMZ28_07005).
5) Inosine <=> Hypoxanthine. Inosine + Orthophosphate <=> Hypoxanthine + alpha-D-Ribose 1-phosphate (R01863, EC 2.4.2.1). Catalysed by purine-nucleoside/S-methyl-5'-thioadenosine phosphorylase / adenosine deaminase: pgeF; purine/pyrimidine-nucleoside phosphorylase: IMZ28_00450.
6) Hypoxanthine <=> Xanthine. Reaction R01768 or R01769. No gene is listed for this step.
7) Xanthine <=> Urate. Reaction R02103 or R02107. No gene is listed for this step.

[UDP-ManNAc3NAcA biosynthesis, UDP-GlcNAc => UDP-ManNAc3NAcA (module M01035, partly present)]
1) UDP-N-acetyl-alpha-D-glucosamine <=> UDP-N-acetyl-2-amino-2-deoxy-D-glucuronate. UDP-N-acetyl-alpha-D-glucosamine + 2 NAD+ + H2O <=> UDP-N-acetyl-2-amino-2-deoxy-D-glucuronate + 2 NADH + 2 H+ (R00421, EC 1.1.1.136). Catalysed by UDP-N-acetyl-D-glucosamine/UDP-N-acetyl-D-galactosamine dehydrogenase: IMZ28_03780.
2) UDP-N-acetyl-2-amino-2-deoxy-D-glucuronate <=> UDP-2-acetamido-2-deoxy-alpha-D-ribo-hex-3-uluronate. UDP-N-acetyl-2-amino-2-deoxy-D-glucuronate + NAD+ <=> UDP-2-acetamido-2-deoxy-alpha-D-ribo-hex-3-uluronate + NADH + H+ (R10140, EC 1.1.1.335). Catalysed by UDP-N-acetyl-2-amino-2-deoxyglucuronate dehydrogenase: IMZ28_10360.
3) UDP-2-acetamido-2-deoxy-alpha-D-ribo-hex-3-uluronate <=> UDP-2-acetamido-3-amino-2,3-dideoxy-alpha-D-glucuronate. UDP-2-acetamido-2-deoxy-alpha-D-ribo-hex-3-uluronate + L-Glutamate <=> UDP-2-acetamido-3-amino-2,3-dideoxy-alpha-D-glucuronate + 2-Oxoglutarate (R10141, EC 2.6.1.98). Catalysed by UDP-2-acetamido-2-deoxy-ribo-hexuluronate aminotransferase: IMZ28_10350.
4) UDP-2-acetamido-3-amino-2,3-dideoxy-alpha-D-glucuronate <=> UDP-2,3-diacetamido-2,3-dideoxy-alpha-D-glucuronate. Acetyl-CoA + UDP-2-acetamido-3-amino-2,3-dideoxy-alpha-D-glucuronate <=> CoA + UDP-2,3-diacetamido-2,3-dideoxy-alpha-D-glucuronate (R10100, EC 2.3.1.201). Catalysed by UDP-2-acetamido-3-amino-2,3-dideoxy-glucuronate N-acetyltransferase: IMZ28_10355.
5) UDP-2,3-diacetamido-2,3-dideoxy-alpha-D-glucuronate <=> UDP-2,3-diacetamido-2,3-dideoxy-alpha-D-mannuronate. Reaction R09600. No gene is listed for this step.

[Tyrosine biosynthesis, chorismate => HPP => tyrosine (module M00025, partly present)]
1) Chorismate <=> Prephenate (R01715, EC 5.4.99.5). Catalysed by chorismate mutase / prephenate dehydratase: pheA (IMZ28_02010).
2) Prephenate <=> 3-(4-Hydroxyphenyl)pyruvate. Prephenate + NAD+ <=> 3-(4-Hydroxyphenyl)pyruvate + CO2 + NADH + H+ (R01728, EC 1.3.1.12). Catalysed by prephenate dehydrogenase: IMZ28_02130.
3) 3-(4-Hydroxyphenyl)pyruvate <=> L-Tyrosine. L-Tyrosine + 2-Oxoglutarate <=> 3-(4-Hydroxyphenyl)pyruvate + L-Glutamate (R00734, EC 2.6.1.1, 2.6.1.9). Catalysed by aspartate aminotransferase: IMZ28_06965; histidinol-phosphate aminotransferase: IMZ28_02015.

[C10-C20 isoprenoid biosynthesis, bacteria (module M00364, partly present)]
1) Dimethylallyl diphosphate + Isopentenyl diphosphate <=> Geranyl diphosphate. Dimethylallyl diphosphate + Isopentenyl diphosphate <=> Diphosphate + Geranyl diphosphate (R01658, EC 2.5.1.1). Catalysed by geranylgeranyl diphosphate synthase, type II: IMZ28_10005.
2) Geranyl diphosphate + Isopentenyl diphosphate <=> trans,trans-Farnesyl diphosphate. Geranyl diphosphate + Isopentenyl diphosphate <=> Diphosphate + trans,trans-Farnesyl diphosphate (R02003, EC 2.5.1.10). Catalysed by geranylgeranyl diphosphate synthase, type II: IMZ28_10005.
3) trans,trans-Farnesyl diphosphate + Isopentenyl diphosphate <=> Geranylgeranyl diphosphate. trans,trans-Farnesyl diphosphate + Isopentenyl diphosphate <=> Diphosphate + Geranylgeranyl diphosphate (R02061, EC 2.5.1.29). Catalysed by geranylgeranyl diphosphate synthase, type II: IMZ28_10005.

[C1-unit interconversion, prokaryotes (module M00140, partly present)]
1) Tetrahydrofolate <=> 5,10-Methylenetetrahydrofolate. 5,10-Methylenetetrahydrofolate + Glycine + H2O <=> Tetrahydrofolate + L-Serine (R00945, EC 2.1.2.1). Catalysed by glycine hydroxymethyltransferase: IMZ28_08515.
2) 5,10-Methylenetetrahydrofolate <=> 5,10-Methenyltetrahydrofolate. 5,10-Methylenetetrahydrofolate + NADP+ <=> 5,10-Methenyltetrahydrofolate + NADPH (R01220, EC 1.5.1.5). Catalysed by methylenetetrahydrofolate dehydrogenase (NADP+) / methenyltetrahydrofolate cyclohydrolase: folD (IMZ28_04975).
3) 5,10-Methenyltetrahydrofolate <=> 10-Formyltetrahydrofolate. 5,10-Methenyltetrahydrofolate + H2O <=> 10-Formyltetrahydrofolate + H+ (R01655, EC 3.5.4.9). Catalysed by methylenetetrahydrofolate dehydrogenase (NADP+) / methenyltetrahydrofolate cyclohydrolase: folD.
4) 10-Formyltetrahydrofolate <=> Tetrahydrofolate. Reaction R00943. No gene is listed for this step.

[Isoleucine biosynthesis, pyruvate => 2-oxobutanoate (module M00535, partly present)]
1) Pyruvate <=> (R)-2-Methylmalate. Reaction R07399. No gene is listed for this step.
2) (R)-2-Methylmalate <=> 2-Methylmaleate. (R)-2-Methylmalate <=> 2-Methylmaleate + H2O (R03896, EC 4.2.1.35). Catalysed by 3-isopropylmalate/(R)-2-methylmalate dehydratase large subunit: IMZ28_10080; 3-isopropylmalate/(R)-2-methylmalate dehydratase small subunit: IMZ28_03375.
3) 2-Methylmaleate <=> D-erythro-3-Methylmalate. 2-Methylmaleate + H2O <=> D-erythro-3-Methylmalate (R03898, EC 4.2.1.35). Catalysed by 3-isopropylmalate/(R)-2-methylmalate dehydratase large subunit: IMZ28_10080; 3-isopropylmalate/(R)-2-methylmalate dehydratase small subunit: IMZ28_03375.
4) D-erythro-3-Methylmalate <=> 2-Oxobutanoate. 2-Oxobutanoate + CO2 + NADH + H+ <=> D-erythro-3-Methylmalate + NAD+ (R00994, EC 1.1.1.85). Catalysed by 3-isopropylmalate dehydrogenase: leuB.

[dTDP-L-Rha biosynthesis, Glc-1P => dTDP-L-Rha (module M00793, partly present)]
1) D-Glucose 1-phosphate <=> dTDP-glucose. dTTP + D-Glucose 1-phosphate <=> Diphosphate + dTDP-glucose (R02328, EC 2.7.7.24). Catalysed by glucose-1-phosphate thymidylyltransferase: rfbA (IMZ28_03870).
2) dTDP-glucose <=> dTDP-4-oxo-6-deoxy-D-glucose. dTDP-glucose <=> dTDP-4-oxo-6-deoxy-D-glucose + H2O (R06513, EC 4.2.1.46). Catalysed by dTDP-glucose 4,6-dehydratase: rfbB (IMZ28_03875).
3) dTDP-4-oxo-6-deoxy-D-glucose <=> dTDP-4-dehydro-beta-L-rhamnose. Reaction R06514. No gene is listed for this step.
4) dTDP-4-dehydro-beta-L-rhamnose <=> dTDP-L-rhamnose. dTDP-L-rhamnose + NADP+ <=> dTDP-4-dehydro-beta-L-rhamnose + NADPH + H+ (R02777, EC 1.1.1.133). Catalysed by dTDP-4-dehydrorhamnose reductase: IMZ28_03885.

[Thiamine salvage pathway, HMP/HET => TMP (module M00899, partly present)]
1) 5-(2-Hydroxyethyl)-4-methylthiazole <=> 4-Methyl-5-(2-phosphooxyethyl)thiazole. Reaction R04448. No gene is listed for this step.
2) New starting compound: 4-Amino-5-hydroxymethyl-2-methylpyrimidine <=> 4-Amino-2-methyl-5-(phosphooxymethyl)pyrimidine. ATP + 4-Amino-5-hydroxymethyl-2-methylpyrimidine <=> ADP + 4-Amino-2-methyl-5-(phosphooxymethyl)pyrimidine (R03471, EC 2.7.1.49). Catalysed by hydroxymethylpyrimidine/phosphomethylpyrimidine kinase: thiD.
3) 4-Amino-2-methyl-5-(phosphooxymethyl)pyrimidine <=> 4-Amino-5-hydroxymethyl-2-methylpyrimidine diphosphate. Reaction R04509 (thiD), as in step 7 of module M00895.
4) 4-Amino-5-hydroxymethyl-2-methylpyrimidine diphosphate + 4-Methyl-5-(2-phosphooxyethyl)thiazole <=> Thiamin monophosphate. 4-Amino-5-hydroxymethyl-2-methylpyrimidine diphosphate + 4-Methyl-5-(2-phosphooxyethyl)thiazole <=> Diphosphate + Thiamin monophosphate (R03223, EC 2.5.1.3). Catalysed by thiamine-phosphate pyrophosphorylase: thiE.

[GDP-D-Rha4N biosynthesis, Fru-6P => GDP-D-Rha4N (module M01006, partly present)]
1) D-Fructose 6-phosphate <=> D-Mannose 6-phosphate. Reaction R00772. No gene is listed for this step.
2) D-Mannose 6-phosphate <=> D-Mannose 1-phosphate (R01818, EC 5.4.2.8). Catalysed by phosphomannomutase / phosphoglucomutase: IMZ28_00230, IMZ28_02485.
